# Thiamine metabolism - Rickettsia rickettsii Sheila Smith
KEGG pathway rri00730
Organism: Rickettsia rickettsii Sheila Smith (Prokaryotes > Bacteria > Alphaproteobacteria > Rickettsia)
Genes are placed on KEGG's reference pathway by orthology. The organism may not use every step.
Class: Metabolism > Metabolism of cofactors and vitamins

## Reactions
* Thiamin diphosphate => Thiamin triphosphate. Thiamin diphosphate + ADP <=> Thiamin triphosphate + AMP (R11319, EC 2.7.4.3). Catalysed by adenylate kinase: adk (A1G_05450).
* [Enzyme]-cysteine + L-Cysteine => [Enzyme]-S-sulfanylcysteine. [Enzyme]-cysteine + L-Cysteine <=> [Enzyme]-S-sulfanylcysteine + L-Alanine (R07460, EC 2.8.1.7). Catalysed by cysteine desulfurase: A1G_04130, A1G_04125.
